Arginine and proline metabolism in Acinetobacter baumannii AB030
Subsystem of EMBL GEMs Acinetobacter baumannii AB030, a genome-scale metabolic model of Acinetobacter baumannii AB030. It holds 40 reactions and 35 genes.
The model file names no subsystems; reactions are grouped by the subsystem or pathway that their identifiers have in BiGG, VMH, KEGG or MetaCyc, so a group may be only a fragment of its pathway.

1. Adenosylmethionine decarboxylase (ADMDC), EC 4.1.1.50
   S-Adenosyl-L-methionine + H+ -> S-Adenosylmethioninamine + CO2  (cytosol)

2. Spermidine synthase (SPMS), EC 2.5.1.16
   S-Adenosylmethioninamine + Putrescine -> 5-Methylthioadenosine + H+ + Spermidine  (cytosol)

3. 5  methylthioadenosine phosphorylase (MTAP), EC 2.4.2.28
   5-Methylthioadenosine + Phosphate -> Adenine + 5-Methylthio-5-deoxy-D-ribose 1-phosphate  (cytosol)

4. 5-methylthioribose-1-phosphate isomerase (MTRI), EC 5.3.1.23
   5-Methylthio-5-deoxy-D-ribose 1-phosphate <-> 5-Methylthio-5-deoxy-D-ribulose 1-phosphate  (cytosol)

5. 5-Methylthio-5-deoxy-D-ribulose 1-phosphate dehydratase (MDRPD), EC 4.2.1.109
   5-Methylthio-5-deoxy-D-ribulose 1-phosphate -> H2O + 2,3-diketo-5-methylthio-1-phosphopentane  (cytosol)

6. 2,3-diketo-5-methylthio-1-phosphopentane degradation reaction (DKMPPD3)
   3 H2O + 2 NAD+ + 2,3-diketo-5-methylthio-1-phosphopentane -> Formate + 4 H+ + 2 NADH + Phosphate + 2-keto-4-methylthiobutyrate  (cytosol)

7. 2-keto-4-methylthiobutyrate transamination (UNK3), EC 2.6.1.5, 2.6.1.57
   L-Glutamate + 2-keto-4-methylthiobutyrate -> 2-Oxoglutarate + L-Methionine  (cytosol)
   Genes: FQU82_RS00920 or FQU82_RS09645

8. 4-aminobutyrate transaminase (ABTA), EC 2.6.1.19
   4-Aminobutanoate + 2-Oxoglutarate -> L-Glutamate + Succinic semialdehyde  (cytosol)
   Genes: WP_000129949.1 or gabT

9. N-acetylglutamate synthase (ACGS), EC 2.3.1.1
   Acetyl-CoA + L-Glutamate -> N-Acetyl-L-glutamate + CoA + H+  (cytosol)
   Genes: WP_000268136.1 or WP_001142457.1

10. Acetylglutamate kinase (ACGK), EC 2.7.2.8
   N-Acetyl-L-glutamate + ATP -> N-Acetyl-L-glutamyl 5-phosphate + ADP  (cytosol)
   Genes: argB

11. N-acetyl-g-glutamyl-phosphate reductase (AGPR), EC 1.2.1.38
   N-Acetyl-L-glutamate 5-semialdehyde + NADP+ + Phosphate <-> N-Acetyl-L-glutamyl 5-phosphate + H+ + NADPH  (cytosol)
   Genes: WP_002012368.1

12. Acetylornithine transaminase (ACOTA), EC 2.6.1.11
   N2-Acetyl-L-ornithine + 2-Oxoglutarate <-> N-Acetyl-L-glutamate 5-semialdehyde + L-Glutamate  (cytosol)
   Genes: WP_000129949.1 or WP_000437499.1 or WP_024437390.1

13. N-acetylornithine deacetylase (NACODA)
   N-Acetyl-L-glutamate 5-semialdehyde + H2O -> Acetate + L-Glutamate 5-semialdehyde  (cytosol)

14. L-glutamate 5-semialdehyde dehydratase (spontaneous) (G5SADs)
   L-Glutamate 5-semialdehyde -> 1-Pyrroline-5-carboxylate + H+ + H2O  (cytosol)
   Genes: none (spontaneous)

15. 1-pyrroline-5-carboxylate dehydrogenase (P5CD), EC 1.5.1.12
   1-Pyrroline-5-carboxylate + 2 H2O + NAD+ -> L-Glutamate + H+ + NADH  (cytosol)
   Genes: WP_001094960.1

16. Glutamate 5-kinase (GLU5K), EC 2.7.2.11
   ATP + L-Glutamate -> ADP + L-Glutamate 5-phosphate  (cytosol)
   Genes: WP_000573841.1

17. Glutamate-5-semialdehyde dehydrogenase (G5SD), EC 1.2.1.41
   L-Glutamate 5-phosphate + H+ + NADPH -> L-Glutamate 5-semialdehyde + NADP+ + Phosphate  (cytosol)
   Genes: WP_001154159.1

18. Pyrroline-5-carboxylate reductase (P5CR), EC 1.5.1.2
   1-Pyrroline-5-carboxylate + 2 H+ + NADPH -> NADP+ + L-Proline  (cytosol)
   Genes: WP_000179688.1 or WP_000932373.1

19. Proline dehydrogenase (PROD2), EC 1.5.99.8
   FAD + L-Proline -> 1-Pyrroline-5-carboxylate + FADH2 + H+  (cytosol)
   Genes: WP_001094960.1

20. Succinate-semialdehyde dehydrogenase (NAD) (SSALx), EC 1.2.1.24
   H2O + NAD+ + Succinic semialdehyde -> 2 H+ + NADH + Succinate  (cytosol)
   Genes: WP_000096955.1 or WP_024437081.1

21. Succinate-semialdehyde dehydrogenase (NADP) (SSALy), EC 1.2.1.79
   H2O + NADP+ + Succinic semialdehyde -> 2 H+ + NADPH + Succinate  (cytosol)
   Genes: WP_000096955.1 or WP_024437081.1 or WP_024437590.1

22. Ornithine transaminase (ORNTA), EC 2.6.1.13
   2-Oxoglutarate + Ornithine -> L-Glutamate + L-Glutamate 5-semialdehyde  (cytosol)
   Genes: WP_000129949.1

23. Putrescine Transaminase (PTRCTA), EC 2.6.1.82
   2-Oxoglutarate + Putrescine -> 4-Aminobutanal + L-Glutamate  (cytosol)

24. Aminobutyraldehyde dehydrogenase (ABUTD), EC 1.2.1.3
   4-Aminobutanal + H2O + NAD+ -> 4-Aminobutanoate + 2 H+ + NADH  (cytosol)
   Genes: WP_024433870.1 or WP_024437391.1

25. Succinylornithine transaminase (SOTA), EC 2.6.1.81
   2-Oxoglutarate + N2-Succinyl-L-ornithine -> L-Glutamate + N2-Succinyl-L-glutamate 5-semialdehyde  (cytosol)
   Genes: WP_000437499.1 or WP_000679453.1 or WP_024437390.1

26. Succinylglutamic semialdehyde dehydrogenase (SGSAD), EC 1.2.1.71
   H2O + NAD+ + N2-Succinyl-L-glutamate 5-semialdehyde -> 2 H+ + NADH + N2-Succinyl-L-glutamate  (cytosol)
   Genes: WP_000071655.1

27. Succinylglutamate desuccinylase (SGDS), EC 3.5.1.96
   H2O + N2-Succinyl-L-glutamate -> L-Glutamate + Succinate  (cytosol)
   Genes: WP_001150818.1

28. Glutathionylspermidine synthetase (GSPMDS), EC 6.3.1.8, 6.3.1.9
   ATP + Reduced glutathione + Spermidine -> ADP + Glutathionylspermidine + H+ + Phosphate  (cytosol)
   Genes: WP_000823194.1

29. Glutathionylspermidine amidase (GSPMDA), EC 3.5.1.-, 3.5.1.78
   Glutathionylspermidine + H2O -> Reduced glutathione + Spermidine  (cytosol)
   Genes: WP_000823194.1

30. Aminopeptidase (pro-gly) (AMPTASEPG)
   H2O + L-Prolinylglycine -> Glycine + L-Proline  (cytosol)
   Genes: WP_000195368.1 or WP_000673455.1 or WP_001017217.1

31. Carbamoyl-phosphate synthase (glutamine-hydrolysing) (CBPS), EC 6.3.5.5
   2 ATP + L-Glutamine + H2O + Bicarbonate -> 2 ADP + Carbamoyl phosphate + L-Glutamate + 2 H+ + Phosphate  (cytosol)
   Genes: carB or WP_024437087.1 or (carB and WP_024437087.1)

32. Ornithine carbamoyltransferase (OCBT), EC 2.1.3.3
   Carbamoyl phosphate + Ornithine <-> L-Citrulline + H+ + Phosphate  (cytosol)
   Genes: argF

33. Argininosuccinate synthase (ARGSS), EC 6.3.4.5
   L-Aspartate + ATP + L-Citrulline -> AMP + N(omega)-(L-Arginino)succinate + H+ + Diphosphate  (cytosol)
   Genes: WP_000131399.1

34. Argininosuccinate lyase (ARGSL), EC 4.3.2.1
   N(omega)-(L-Arginino)succinate <-> L-Arginine + Fumarate  (cytosol)
   Genes: WP_000131399.1 or argH

35. L Arginine pyruvate transaminase (ARUH), EC 2.6.1.84
   L-Arginine + Pyruvate <-> L-Alanine + 2-Oxoarginine  (cytosol)
   Genes: WP_000278278.1

36. Oxoarginine decarboxylase (OARGDC), EC 4.1.1.75
   H+ + 2-Oxoarginine -> CO2 + 4-Guanidinobutanal  (cytosol)

37. 4 Guanidinobutanoate (GDBTALDH), EC 1.2.1.54
   H2O + NAD+ + 4-Guanidinobutanal -> 2 H+ + NADH + 4 Guanidinobutanoate  (cytosol)
   Genes: WP_024433870.1

38. 4-Guanidinobutanoate amidinohydrolase (GUDBUTNAH), EC 3.5.3.7
   H2O + 4 Guanidinobutanoate -> 4-Aminobutanoate + Urea  (cytosol)

39. Arginine succinyltransferase (AST), EC 2.3.1.109
   L-Arginine + Succinyl-CoA -> CoA + H+ + N2-Succinyl-L-arginine  (cytosol)
   Genes: astA or WP_024437389.1

40. Succinylarginine dihydrolase (SADH), EC 3.5.3.23
   2 H+ + 2 H2O + N2-Succinyl-L-arginine -> CO2 + 2 Ammonium + N2-Succinyl-L-ornithine  (cytosol)
   Genes: WP_000437499.1 or WP_000679453.1